Alanine and Aspartate Metabolism in Bacillus infantis NRRL B 14911
Subsystem of EMBL GEMs Bacillus infantis NRRL B 14911, a genome-scale metabolic model of Bacillus infantis NRRL B 14911. It holds 10 reactions and 13 genes.
The model file names no subsystems; reactions are grouped by the subsystem or pathway that their identifiers have in BiGG, VMH, KEGG or MetaCyc, so a group may be only a fragment of its pathway.

reaction | equation | compartment | EC | gene rule | PMID
Alanine racemase | L-Alanine <=> D-Alanine | cytosol | 5.1.1.1 | WP_009795784.1 | -
D-Amino acid dehydrogenase | D-Alanine + FAD + H2O => FADH2 + Ammonium + Pyruvate | cytosol | 1.4.99.1 | ACZZZ1_RS02100 [WP_022543264_1] | -
L-alanine transaminase | 2-Oxoglutarate + L-Alanine <=> L-Glutamate + Pyruvate | cytosol | 2.6.1.2 | WP_009790901.1 or WP_009795407.1 or WP_022544101.1 | -
Aspartate transaminase | 2-Oxoglutarate + L-Aspartate <=> L-Glutamate + Oxaloacetate | cytosol | 2.6.1.1 | WP_022544101.1 or ACZZZ1_RS16735 [WP_035401134_1] | -
E L-alanine-alpha-keto acid aminotransferase | L-Alanine + Oxaloacetate <=> L-Aspartate + Pyruvate | cytosol | 2.6.1.12 | WP_009793429.1 | -
Asparagine synthase (glutamine-hydrolysing) | L-Aspartate + ATP + L-Glutamine + H2O => AMP + L-Asparagine + L-Glutamate + H+ + Diphosphate | cytosol | 6.3.5.4 | WP_009794037.1 or asnB [WP_009795271_1] | -
L-asparaginase | L-Asparagine + H2O => L-Aspartate + Ammonium | cytosol | 3.5.1.38 | ACZZZ1_RS17025 [WP_035403076_1] | -
Asparagine synthetase | L-Aspartate + ATP + Ammonium => AMP + L-Asparagine + H+ + Diphosphate | cytosol | 6.3.1.1 | WP_009793275.1 | -
L-aspartate oxidase | L-Aspartate + H2O + O2 => Hydrogen peroxide + Ammonium + Oxaloacetate | cytosol | 1.4.3.2 | WP_022544231.1 | -
L-aspartase | L-Aspartate => Fumarate + Ammonium | cytosol | 4.3.1.1 | aspA [WP_009794546_1] | -